Organism: Mus musculus
Category: Metabolic
Propagated by homology from PW026708

Summary
A triglyceride (TG, triacylglycerol, TAG, or triacylglyceride) is an ester derived from glycerol and three fatty acids. Triglycerides are the main constituents of body fat in humans and other animals, as well as vegetable fat. They are also present in the blood to enable the bidirectional transference of adipose fat and blood glucose from the liver, and are a major component of human skin oils. (Wikipedia) De novo biosynthesis of triglycerides is also known as the phosphatidic acid pathway, and it is mainly associated with the liver and adipose tissue. All membrane-localized enzymes are coloured dark green in the image. First, dihydroxyacetone phosphate (or glycerone phosphate) from glycolysis is used by the cytosolic enzyme glycerol-3-phosphate dehydrogenase [NAD(+)] to synthesize sn-glycerol 3-phosphate. Second, the mitochondrial outer membrane enzyme glycerol-3-phosphate acyltransferase esterifies an acyl-group to the sn-1 position of sn-glycerol 3-phosphate to form 1-acyl-sn-glycerol 3-phosphate (lysophosphatidic acid or LPA). The next three steps are localized to the endoplasmic reticulum membrane. The enzyme 1-acyl-sn-glycerol-3-phosphate acyltransferase converts LPA into phosphatidic acid (1,2-diacyl-sn-glycerol 3-phosphate) by esterifying an acyl-group to the sn-2 position of the glycerol backbone. Next, magnesium-dependent phosphatidate phosphatase catalyzes the conversion of phosphatidic acid into diacylglycerol. Last, the enzyme diacylglycerol O-acyltransferase synthesizes triacylglycerol from diacylglycerol and a fatty acyl-CoA.

Proteins
Glycerol-3-phosphate dehydrogenase [NAD(+)], cytoplasmic (Gpd1, P13707); Glycerol-3-phosphate dehydrogenase [NAD(+)], cytoplasmic (Gpd1, Q5DTS5); Glycerol-3-phosphate acyltransferase; 1-acyl-sn-glycerol-3-phosphate acyltransferase

Genes in the diagram
Gpam, Agpat1, Lpin1, Dgat1

Metabolites
Coenzyme A; DG(18:4(6Z,9Z,12Z,15Z)/22:1(13Z)/0:0); Dihydroxyacetone phosphate; Erucoyl-CoA; Glycerol 3-phosphate; Hydrogen Ion; LysoPA(18:4(6Z,9Z,12Z,15Z)/0:0); NAD; NADH; PA(18:4(6Z,9Z,12Z,15Z)/22:1(13Z)); Phosphate; Stearidonoyl-CoA; TG(18:4(6Z,9Z,12Z,15Z)/22:1(13Z)/18:4(6Z,9Z,12Z,15Z)); Water

Reactions among these elements
1. Dihydroxyacetone phosphate + NADH => Glycerol 3-phosphate + NAD; catalysed by Glycerol-3-phosphate dehydrogenase [NAD(+)], cytoplasmic (Gpd1)
2. Stearidonoyl-CoA + Glycerol 3-phosphate => Coenzyme A + LysoPA(18:4(6Z,9Z,12Z,15Z)/0:0); catalysed by Glycerol-3-phosphate acyltransferase (Gpam)
3. LysoPA(18:4(6Z,9Z,12Z,15Z)/0:0) + Erucoyl-CoA => Coenzyme A + PA(18:4(6Z,9Z,12Z,15Z)/22:1(13Z)); catalysed by 1-Acyl-sn-glycerol-3-phosphate acyltransferase (Agpat2)
4. PA(18:4(6Z,9Z,12Z,15Z)/22:1(13Z)) + Water => DG(18:4(6Z,9Z,12Z,15Z)/22:1(13Z)/0:0) + Phosphate; catalysed by Phosphatidate phosphatase (Lpin1)
5. DG(18:4(6Z,9Z,12Z,15Z)/22:1(13Z)/0:0) + Stearidonoyl-CoA => TG(18:4(6Z,9Z,12Z,15Z)/22:1(13Z)/18:4(6Z,9Z,12Z,15Z)) + Coenzyme A; catalysed by Diacylglycerol O-acyltransferase

Pathway: De Novo Triacylglycerol Biosynthesis TG(18:4(6Z,9Z,12Z,15Z)/22:1(13Z)/18:4(6Z,9Z,12Z,15Z)) (PW140498)